# O-Antigen nucleotide sugar biosynthesis - Haemophilus influenzae R2846 (nontypeable)
KEGG pathway hie00541
Organism: Haemophilus influenzae R2846 (nontypeable) (Prokaryotes > Bacteria > other Gammaproteobacteria > Haemophilus)
Derived from the reference map by orthology, which does not show that the pathway is active here.
Class: Metabolism > Glycan biosynthesis and metabolism

Reactions
N-Acetylneuraminate <=> CMP-N-acetylneuraminate. CTP + N-Acetylneuraminate <=> Diphosphate + CMP-N-acetylneuraminate (R01117, EC 2.7.7.43). Catalysed by N-acylneuraminate cytidylyltransferase: neuA (R2846_0799).
dTDP-glucose => dTDP-4-oxo-6-deoxy-D-glucose. dTDP-glucose <=> dTDP-4-oxo-6-deoxy-D-glucose + H2O (R06513, EC 4.2.1.46). Catalysed by dTDP-glucose 4,6-dehydratase: rfbB (R2846_1444).
N-Glycoloyl-neuraminate <=> CMP-N-glycoloylneuraminate. CTP + N-Glycoloyl-neuraminate <=> Diphosphate + CMP-N-glycoloylneuraminate (R04215, EC 2.7.7.43). Catalysed by N-acylneuraminate cytidylyltransferase: neuA.
D-Glucose 1-phosphate <=> UDP-glucose. UTP + D-Glucose 1-phosphate <=> Diphosphate + UDP-glucose (R00289, EC 2.7.7.9). Catalysed by UTP--glucose-1-phosphate uridylyltransferase: galU (R2846_1515).
N-Acetyl-alpha-D-glucosamine 1-phosphate => UDP-N-acetyl-alpha-D-glucosamine. UTP + N-Acetyl-alpha-D-glucosamine 1-phosphate <=> Diphosphate + UDP-N-acetyl-alpha-D-glucosamine (R00416, EC 2.7.7.23). Catalysed by bifunctional UDP-N-acetylglucosamine pyrophosphorylase / glucosamine-1-phosphate N-acetyltransferase: glmU (R2846_1698).

Other genes on the map
galE (R2846_0226): UDP-glucose 4-epimerase [K01784; EC 5.1.3.2]
pgmB (R2846_1585): Phosphoglucomutase PgmB [K01840; EC 5.4.2.8]

Modules complete in this genome
CMP-KDO biosynthesis, ribulose-5P => CMP-KDO (M00063)
ADP-LDmanHep biosynthesis, sedoheptulose-7P => ADP-LDmanHep (M00064)
